AGORA2 Streptococcus agalactiae MRI Z1 212: Tetrahydrobiopterin metabolism
Organism: Streptococcus agalactiae MRI Z1 212
4 reactions and 4 genes.

1. GTP Cyclohydrolase I (GTPCI), EC 3.5.4.16
   GTP + H2O => 7,8-dihydroneopterin 3-triphosphate(4-) + Formate + H+  (cytosol)
   Genes: 1154875.3.1110_1.peg
   Rhea 17476; KEGG R00424; MetaNetX MNXR100453

2. Tetrahydrobiopterin-4A-Carbinolamine Dehydratase (THBPT4ACAMDASE)
   4a-hydroxytetrahydrobiopterin => 6,7-dihydrobiopterin + H2O  (cytosol)
   Genes: WP_000403414.1
   MetaNetX MNXR104802

3. 6, 7-Dihydropteridine Reductase (DHPR), EC 1.5.1.34
   6,7-dihydrobiopterin + H+ + NADH => NAD+ + 5,6,7,8-tetrahydrobiopterin  (cytosol)
   Genes: SAG0160_RS114095 or SAG0160_RS121100
   MetaNetX MNXR97436

4. NADPH:6, 7-Dihydropteridine Oxidoreductase Ec:1.5.1.34 (r0398)
   6,7-dihydrobiopterin + H+ + NADPH => NADP+ + 5,6,7,8-tetrahydrobiopterin  (cytosol)
   Genes: SAG0160_RS121100 or SAG0160_RS114095
   MetaNetX MNXR105334

Genes: SAG0160_RS114095, SAG0160_RS121100, 1154875.3.1110_1.peg, WP_000403414.1